Reactions with no subsystem in Yersinia enterocolitica subsp. enterocolitica 8081
Subsystem of AGORA 1.03 Yersinia enterocolitica subsp. enterocolitica 8081, a genome-scale metabolic model of Yersinia enterocolitica subsp. enterocolitica 8081. It holds 17 reactions and 39 genes.

reaction | equation | compartment | EC | gene rule | PMID
ATP synthase (four protons for one ATP) | ADP [cytosol] + 4 H+ [extracellular space] + phosphate [cytosol] -> ATP [cytosol] + H2O [cytosol] + 3 H+ [cytosol] | several | - | 393305.7.peg.4471 and 393305.7.peg.4472 and 393305.7.peg.4473 and 393305.7.peg.4474 and 393305.7.peg.4475 and 393305.7.peg.4476 and 393305.7.peg.4477 and 393305.7.peg.4480 | -
cytochrome oxidase bd (ubiquinol-8: 2 protons) | 2 H+ [cytosol] + 0.5 O2 [cytosol] + Ubiquinol-8 [cytosol] -> H2O [cytosol] + 2 H+ [extracellular space] + Ubiquinone-8 [cytosol] | several | - | (393305.7.peg.2622 and 393305.7.peg.2623) or (393305.7.peg.3126 and 393305.7.peg.3127) | -
formate dehydrogenase (quinone-8: 2 protons) | Formate [cytosol] + 3 H+ [cytosol] + Ubiquinone-8 [cytosol] -> CO2 [cytosol] + 2 H+ [extracellular space] + Ubiquinol-8 [cytosol] | several | 1.2.2.1 | unknown gene and g.26596.CDS.2201 and g.26596.CDS.4216 and unknown genes and g.26596.CDS.4357 and g.26596.CDS.4084 | -
frdo | Reduced ferredoxin + NADP+ -> Oxidized ferredoxin + H+ + NADPH | cytosol | 1.18.1.2 | g.26596.CDS.621 | -
hydrogenase (ubiquinone-8: 2 protons) | Hydrogen [cytosol] + 2 H+ [cytosol] + Ubiquinone-8 [cytosol] -> 2 H+ [extracellular space] + Ubiquinol-8 [cytosol] | several | - | (g.26596.CDS.3160 and g.26596.CDS.3834) or unknown genes and (g.26596.CDS.3699 or g.26596.CDS.2229) and unknown gene) | -
NADH dehydrogenase (ubiquinone-8 ) | H+ + NADH + Ubiquinone-8 -> NAD+ + Ubiquinol-8 | cytosol | - | g.26596.CDS.1841 | -
NADH dehydrogenase (ubiquinone-8 & 3.5 protons) | 4.5 H+ [cytosol] + NADH [cytosol] + Ubiquinone-8 [cytosol] -> 3.5 H+ [extracellular space] + NAD+ [cytosol] + Ubiquinol-8 [cytosol] | several | 1.6.5.3 | g.26596.CDS.1546 and g.26596.CDS.1546 and g.26596.CDS.1131 and g.26596.CDS.1739 and g.26596.CDS.1842 and g.26596.CDS.1458 and g.26596.CDS.1020 and g.26596.CDS.1370 and g.26596.CDS.1298 and g.26596.CDS.1572 and g.26596.CDS.1451 and g.26596.CDS.1219 and g.26596.CDS.1083 and g.26596.CDS.1879 | -
nitrite Reductase (NADH) | 5 H+ + 3 NADH + Nitrite -> 2 H2O + 3 NAD+ + Ammonium | cytosol | 1.7.1.15, 1.7.1.4 | 393305.7.peg.4219 and 393305.7.peg.4220 | -
Nitrite reductase (NADP) | 5 H+ + 3 NADPH + Nitrite -> 2 H2O + 3 NADP+ + Ammonium | cytosol | 1.7.1.4 | 393305.7.peg.4219 and 393305.7.peg.4220 | -
cytochrome oxidase bd (menaquinol-8: 2 protons) | 2 H+ [cytosol] + Menaquinol 8 [cytosol] + 0.5 O2 [cytosol] -> H2O [cytosol] + 2 H+ [extracellular space] + Menaquinone 8 [cytosol] | several | - | (393305.7.peg.2622 and 393305.7.peg.2623) or (393305.7.peg.3126 and 393305.7.peg.3127) | -
Hydrogenase (menaquinone8: 2 protons) | Hydrogen [cytosol] + 2 H+ [cytosol] + Menaquinone 8 [cytosol] -> 2 H+ [extracellular space] + Menaquinol 8 [cytosol] | several | - | g.26596.CDS.3834 and g.26596.CDS.3160 | -
Trimethylamine-N-oxide reductase (Menaquinol) | H+ [extracellular space] + Menaquinol 8 [cytosol] + Trimethylamine N-oxide [extracellular space] -> H2O [extracellular space] + Menaquinone 8 [cytosol] + trimethylamine [extracellular space] | several | - | 393305.7.peg.1570 and 393305.7.peg.1571 | -
NADH dehydrogenase (menaquinone-8 & 0 protons) | H+ + Menaquinone 8 + NADH -> Menaquinol 8 + NAD+ | cytosol | - | g.26596.CDS.1841 | -
biomass323 | 0.0030965 10-Formyltetrahydrofolate + 0.0030965 2-Demethylmenaquinone 8 + 0.0030965 5-Methyltetrahydrofolate + 0.0030965 acyl carrier protein + 0.025011 Peptidoglycan polymer (n subunits) + 0.0030965 Adenosylcobalamin + 0.42793 L-alanine + 0.0030965 S-Adenosyl-L-methionine + 0.2467 L-argininium(1+) + 0.20083 L-asparagine + 0.20083 L-aspartate(1-) + 40.1102 ATP + 0.0030965 calcium(2+) + 0.0030965 Chloride + 0.010648 cardiolipin (tetraoctadecanoyl, n-C18:0) + 0.010648 cardiolipin (14-methyl-hexadecanoyl, anteiso-C17) + 0.010648 cardiolipin (15-methyl-hexadecanoyl, iso-C17) + 0.0030965 CoA + 0.0030965 Co2+ + 0.025011 core oligosaccharide lipid A + 0.084104 CTP + 0.0030965 Cu2+ + 0.076146 L-cysteine + 0.016911 dATP + 0.015131 dCTP + 0.015131 dGTP + DNA replication + 0.016911 dTTP + 0.0030965 FAD + 0.0030965 Fe2+ + 0.0030965 Fe3+ + 0.21909 L-glutamine + 0.21909 L-glutamate(1-) + 0.50987 Glycine + 0.0030965 Reduced glutathione + 0.13541 GTP + 35.5403 H2O + 0.079264 L-histidine + 0.2418 L-isoleucine + 0.0030965 potassium + 0.37539 L-leucine + 0.28544 L-lysinium(1+) + 0.1278 L-methionine + 0.0030965 magnesium + 0.0030965 Mn2+ + 0.0030965 Menaquinone 8 + 0.0030965 NAD+ + 0.0030965 NADP+ + 0.010648 phosphatidylethanolamine (dioctadecanoyl, n-C18:0) + 0.010648 Phosphatidylethanolamine (14-methyl-hexadecanoyl, anteiso-C17) + 0.010648 Phosphatidylethanolamine (15-methyl-hexadecanoyl, iso-C17) + 0.010648 Phosphatidylglycerol (dioctadecanoyl, n-C18:0) + 0.010648 Phosphatidylglycerol (14-methyl-hexadecanoyl, anteiso-C17) + 0.010648 Phosphatidylglycerol (15-methyl-hexadecanoyl, iso-C17) + 0.15452 L-phenylalanine + 0.0030965 Protoheme + 0.18435 L-proline + Protein biosynthesis + 0.0030965 Putrescine + 0.0030965 Pyridoxal 5-phosphate + 0.0030965 Ubiquinone-8 + 0.0030965 Riboflavin + RNA transcription + 0.17946 L-serine + 0.0030965 Siroheme + 0.0030965 sulfate + 0.0030965 Spermidine + 0.0030965 5,6,7,8-Tetrahydrofolate + 0.0030965 Thiamine diphosphate + 0.21107 L-threonine + 0.047202 L-tryptophan + 0.12068 L-tyrosine + 0.025011 Undecaprenyl diphosphate + 0.090832 UTP + 0.35223 L-valine + 0.0030965 Zinc -> 0.025011 Peptidoglycan polymer (n-1 subunits) + 40 ADP + 0.0030965 apoprotein + Produced biomass + 0.0030965 Cobinamide + 0.0030965 5,6-Dimethylbenzimidazole + 40 H+ + 39.9969 phosphate + 0.4846 Diphosphate | cytosol | - | - | -
Hydrogenase (Demethylmenaquinone-8: 2 protons) | 2-Demethylmenaquinone 8 + Hydrogen -> 2-Demethylmenaquinol 8 | cytosol | 1.18.99.1 | g.26596.CDS.3160 and g.26596.CDS.3834 | -
Trimethylamine-N-oxide reductase (2-demethylmenaquinone) | 2-Demethylmenaquinol 8 [cytosol] + H+ [extracellular space] + Trimethylamine N-oxide [extracellular space] -> 2-Demethylmenaquinone 8 [cytosol] + H2O [extracellular space] + trimethylamine [extracellular space] | several | - | 393305.7.peg.1570 and 393305.7.peg.1571 | -
NADH dehydrogenase (demethylmenaquinone-8 & 0 protons) | 2-Demethylmenaquinone 8 + H+ + NADH -> 2-Demethylmenaquinol 8 + NAD+ | cytosol | - | g.26596.CDS.1841 | -